Dorea_longicatena (ChildrenGutMicrobialGEMs): Valine, leucine and isoleucine biosynthesis
Organism: Dorea longicatena
9 reactions.

reaction | equation | compartment | EC | gene rule | PMID
rxn00902: 3-Carboxy-3-hydroxy-4-methylpentanoate 3-methyl-2-oxobutanoate-lyase | Acetyl-CoA + H2O + 3-Methyl-2-oxobutanoate => H+ + CoA + 2-Isopropylmalate | cyrosol | 2.3.3.13 | - | -
rxn02789: 2-Isopropylmalate hydro-lyase | 2-Isopropylmalate <=> H2O + 2-Isopropylmaleate | cyrosol | 4.2.1.33 | - | -
rxn02811: 3-Isopropylmalate hydro-lyase | 3-Isopropylmalate <=> H2O + 2-Isopropylmaleate | cyrosol | 4.2.1.33 | - | -
rxn03437: 2 3 Dihydroxy 3 methylpentanoate hydro lyase | 2,3-Dihydroxy-3-methylvalerate => H2O + 3MOP | cyrosol | 4.2.1.9 | - | -
rxn03062: 3-Isopropylmalate:NAD+ oxidoreductase | NAD + 3-Isopropylmalate <=> H+ + NADH + 2-isopropyl-3-oxosuccinate | cyrosol | 1.1.1.85 | - | -
rxn01208: 2-Oxo-4-methyl-3-carboxypentanoate decarboxylation | H+ + 2-isopropyl-3-oxosuccinate => CO2 + 4MOP | cyrosol | - | unknown gene | -
rxn03435: 2 3 Dihydroxy 3 methylpentanoate NADP oxidoreductase | NADP + 2,3-Dihydroxy-3-methylvalerate <=> H+ + NADPH + (R)-3-Hydroxy-3-methyl-2-oxopentanoate | cyrosol | 1.1.1.86 | - | -
rxn03436: (S)-2-Aceto-2-hydroxybutanoate:NADP+ oxidoreductase (isomerizing) | 2-Aceto-2-hydroxybutanoate <=> (R)-3-Hydroxy-3-methyl-2-oxopentanoate | cyrosol | 1.1.1.86 | - | -
rxn03068: 2 3 Dihydroxy 3 methylbutanoate NADP oxidoreductase | NADP + 2,3-Dihydroxy-isovalerate <=> H+ + NADPH + 2-Oxo-3-hydroxyisovalerate | cyrosol | 1.1.1.86 | - | -